Path2Models BMID000000142443: Tyrosine metabolism
Organism: Francisella tularensis subsp. tularensis (strain NE061598)
5 reactions and 3 genes.
The model assigns no subsystems; reactions are grouped by the KEGG pathway of their KEGG reaction, so a group may be only a fragment of its pathway. Arrows are two-way because the pipeline did not curate directions.

reaction | equation | compartment | EC | gene rule | PMID
MNXR4909_i: Succinate-semialdehyde:NAD+ oxidoreductase | 2 H(+) + NADH(2-) + succinate(2-) <=> 4-oxobutanoate + H2O + NAD(+) | intracellular | 1.2.1.16, 1.2.1.24 | NE061598_10210 | -
MNXR4910_i: Succinate-semialdehyde:NADP+ oxidoreductase | 2 H(+) + succinate(2-) + NADPH <=> 4-oxobutanoate + H2O + NADP(+) | intracellular | 1.2.1.16, 1.2.1.79 | NE061598_10210 | -
MNXR32524_i: L-tyrosine:2-oxoglutarate aminotransferase | 2-oxoglutarate + L-tyrosine zwitterion <=> 3-(4-hydroxyphenyl)pyruvate + L-glutamate | intracellular | 2.6.1.1, 2.6.1.5, 2.6.1.57, 2.6.1.9 | NE061598_05080 or NE061598_06740 | -
MNXR14134_i: L-Tyrosine:oxygen oxidoreductase (deaminating) | H(+) + H2O + dioxygen + L-tyrosine zwitterion <=> H(+) + NH4(+) + 3-(4-hydroxyphenyl)pyruvate + hydrogen peroxide | intracellular | 1.4.3.2 | NE061598_05080 or NE061598_06740 | -
MNXR18726_i: L-tyrosine:pyruvate aminotransferase | pyruvate + L-tyrosine zwitterion <=> 3-(4-hydroxyphenyl)pyruvate + L-alanine zwitterion | intracellular | 2.6.1.58 | NE061598_05080 or NE061598_06740 | -

Genes: NE061598_10210, NE061598_05080, NE061598_06740